# De Novo Triacylglycerol Biosynthesis TG(20:0/16:0/22:0) (SMP0152595, PW154264)

Organism: Bos taurus
Category: Metabolite Pathway / Metabolic
Propagated by homology from SMP0018910

## Summary
A triglyceride (TG, triacylglycerol, TAG, or triacylglyceride) is an ester derived from glycerol and three fatty acids. Triglycerides are the main constituents of body fat in humans and other animals, as well as vegetable fat. They are also present in the blood to enable the bidirectional transference of adipose fat and blood glucose from the liver, and are a major component of human skin oils. (Wikipedia) De novo biosynthesis of triglycerides is also known as the phosphatidic acid pathway, and it is mainly associated with the liver and adipose tissue. All membrane-localized enzymes are coloured dark green in the image. First, dihydroxyacetone phosphate (or glycerone phosphate) from glycolysis is used by the cytosolic enzyme glycerol-3-phosphate dehydrogenase [NAD(+)] to synthesize sn-glycerol 3-phosphate. Second, the mitochondrial outer membrane enzyme glycerol-3-phosphate acyltransferase esterifies an acyl-group to the sn-1 position of sn-glycerol 3-phosphate to form 1-acyl-sn-glycerol 3-phosphate (lysophosphatidic acid or LPA). The next three steps are localized to the endoplasmic reticulum membrane. The enzyme 1-acyl-sn-glycerol-3-phosphate acyltransferase converts LPA into phosphatidic acid (1,2-diacyl-sn-glycerol 3-phosphate) by esterifying an acyl-group to the sn-2 position of the glycerol backbone. Next, magnesium-dependent phosphatidate phosphatase catalyzes the conversion of phosphatidic acid into diacylglycerol. Last, the enzyme diacylglycerol O-acyltransferase synthesizes triacylglycerol from diacylglycerol and a fatty acyl-CoA.

## Proteins
Glycerol-3-phosphate dehydrogenase [NAD(+)], cytoplasmic (GPD1, Q5EA88)

## Metabolites
Coenzyme A; DG(20:0/16:0/0:0); Dihydroxyacetone phosphate; Docosanoyl-CoA; Eicosanoyl-CoA; Glycerol 3-phosphate; Hydrogen Ion; LysoPA(20:0/0:0); NAD; NADH; PA(20:0/16:0); Phosphate; TG(20:0/16:0/22:0); Water

## Reactions among these elements
1. PA(20:0/16:0) + Water => DG(20:0/16:0/0:0) + Phosphate; enzyme: Phosphatidate phosphatase
2. DG(20:0/16:0/0:0) + Docosanoyl-CoA => TG(20:0/16:0/22:0) + Coenzyme A; enzyme: Diacylglycerol O-acyltransferase
3. Dihydroxyacetone phosphate + NADH => Glycerol 3-phosphate + NAD; enzyme: Glycerol-3-phosphate dehydrogenase [NAD(+)], cytoplasmic (GPD1)
4. Eicosanoyl-CoA + Glycerol 3-phosphate => Coenzyme A + LysoPA(20:0/0:0); enzyme: Glycerol-3-phosphate acyltransferase (GNPAT)

## References
PMID 16305752, PMID 16276094, PMID 11860120, PMID 19393038, PMID 11827942, PMID 12077321